L-phenylalanine degradation III in Stanieria cyanosphaera
Subsystem of Stanieria-Cyanosphaera (paromita98/RECONSTRUCTION-OF-GENOME-SCALE-METABOLIC-MODEL), a genome-scale metabolic model of Stanieria cyanosphaera. It holds 24 reactions and 5 genes.

1. L-Tryptophan:2-oxoglutarate aminotransferase, EC 2.6.1.1, 2.6.1.57, 2.6.1.27
   2-Oxoglutarate + L-Tryptophan <-> L-Glutamate + Indolepyruvate  (cytosol)
   Genes: NC_019748_1_1946043_1944889
   KEGG R00684; MetaNetX MNXR104947

2. L-Phenylalanine:2-oxoglutarate aminotransferase, EC 2.6.1.1, 2.6.1.57, 2.6.1.27
   2-Oxoglutarate + L-Phenylalanine <-> L-Glutamate + Phenylpyruvate  (cytosol)
   Genes: NC_019748_1_1946043_1944889 or NC_019748_1_3324327_3325463
   MetaNetX MNXR102631

3. 5-Hydroxy-L-tryptophan:2-oxoglutarate aminotransferase, EC 2.6.1.1, 2.6.1.57, 2.6.1.27
   2-Oxoglutarate + 5-Hydroxy-L-tryptophan <-> L-Glutamate + 5-Hydroxyindolepyruvate  (cytosol)
   Genes: NC_019748_1_1946043_1944889
   MetaNetX MNXR107675

4. L-phenylalanine:pyruvate aminotransferase, EC 2.6.1.58
   Pyruvate + L-Phenylalanine <-> L-Alanine + Phenylpyruvate  (cytosol)
   MetaNetX MNXR106646

5. L-tyrosine:pyruvate aminotransferase, EC 2.6.1.58
   Pyruvate + L-Tyrosine <-> L-Alanine + p-hydroxyphenylpyruvate  (cytosol)

6. phenylpyruvate carboxy-lyase (phenylacetaldehyde-forming), EC 4.1.1.43
   H+ + Phenylpyruvate -> CO2 + alpha-Tolualdehyde  (cytosol)
   MetaNetX MNXR103152

7. Phenylethylalcohol:NAD+ oxidoreductase, EC 1.1.1.1
   NAD + 2-phenylethanol <-> H+ + NADH + alpha-Tolualdehyde  (cytosol)
   Genes: NC_019748_1_3754520_3757081 or NC_019748_1_3991164_3990058
   KEGG R02611; MetaNetX MNXR95722

8. 3-(indol-3-yl)pyruvate carboxy-lyase [(2-indol-3-yl)acetaldehyde-forming], EC 4.1.1.43
   H+ + Indolepyruvate -> CO2 + Indoleacetaldehyde  (cytosol)
   KEGG R01974; MetaNetX MNXR100837

9. Ethanol:NAD+ oxidoreductase, EC 1.1.1.1
   NAD + Ethanol <-> H+ + NADH + Acetaldehyde  (cytosol)
   Genes: NC_019748_1_3754520_3757081 or NC_019748_1_3991164_3990058
   KEGG R00754; MetaNetX MNXR95725

10. Glycerol:NAD+ oxidoreductase, EC 1.1.1.1
   NAD + Glycerol <-> H+ + NADH + D-Glyceraldehyde  (cytosol)
   Genes: NC_019748_1_3754520_3757081 or NC_019748_1_3991164_3990058 or NC_019748_1_95174_94347
   KEGG R01036; MetaNetX MNXR95709

11. Retinol:NAD+ oxidoreductase, EC 1.1.1.1
   NAD + Retinol <-> H+ + NADH + Retinal  (cytosol)
   Genes: NC_019748_1_3754520_3757081 or NC_019748_1_3991164_3990058
   KEGG R02124; MetaNetX MNXR103439

12. Propane-1,3-diol:NAD+ 1-oxidoreductase, EC 1.1.1.1
   H+ + NADH + Propanal <-> NAD + Optal  (cytosol)
   Genes: NC_019748_1_3754520_3757081 or NC_019748_1_3991164_3990058
   KEGG R02377; MetaNetX MNXR95727

13. 4-Hydroxyphenylethanol:NAD+ oxidoreductase, EC 1.1.1.1
   NAD + Tyrosol <-> H+ + NADH + 4-Hydroxyphenylacetaldehyde  (cytosol)
   Genes: NC_019748_1_3754520_3757081 or NC_019748_1_3991164_3990058
   KEGG R04304; MetaNetX MNXR108795

14. rxn03282, EC 1.1.1.1
   NAD + 5beta-Cholestane-3alpha,7alpha,26-triol <-> H+ + NADH + 3alpha,7alpha-Dihydroxy-5beta-cholestan-26-al  (cytosol)
   Genes: NC_019748_1_3754520_3757081 or NC_019748_1_3991164_3990058
   KEGG R04805; MetaNetX MNXR109129

15. 3,4-Dihydroxyphenylethyleneglycol:NAD+ oxidoreductase, EC 1.1.1.1
   NAD + 3,4-Dihydroxyphenylethyleneglycol <-> H+ + NADH + 3,4-Dihydroxymandelaldehyde  (cytosol)
   Genes: NC_019748_1_3754520_3757081 or NC_019748_1_3991164_3990058
   KEGG R04880; MetaNetX MNXR94833

16. 3-Methylbutanol:NAD(P) oxidoreductase, EC 1.1.1.1
   NAD + Isoamyl alcohol <-> H+ + NADH + 3-Methylbutanal  (cytosol)
   Genes: NC_019748_1_3754520_3757081 or NC_019748_1_3991164_3990058
   MetaNetX MNXR95720

17. 1-hydroxymethylnaphthalene:NAD+ oxidoreductase, EC 1.1.1.1
   NAD + 1-Naphthalenemethanol <-> H+ + NADH + 1-Naphthaldehyde  (cytosol)
   Genes: NC_019748_1_3754520_3757081 or NC_019748_1_3991164_3990058
   KEGG R06917; MetaNetX MNXR110642

18. (2-naphthyl)methanol:NAD+ oxidoreductase, EC 1.1.1.1
   NAD + (2-Naphthyl)methanol <-> H+ + NADH + 2-Naphthaldehyde  (cytosol)
   Genes: NC_019748_1_3754520_3757081 or NC_019748_1_3991164_3990058
   KEGG R06927; MetaNetX MNXR110652

19. Trichloroethanol:NAD+ oxidoreductase, EC 1.1.1.1
   H+ + NADH + Chloral hydrate -> H2O + NAD + Trichloroethanol  (cytosol)
   Genes: NC_019748_1_3754520_3757081 or NC_019748_1_3991164_3990058
   KEGG R07105; MetaNetX MNXR110813

20. alcophosphamide:NAD+ oxidoreductase, EC 1.1.1.1
   H+ + NADH + Aldophosphamide <-> NAD + Alcophosphamide  (cytosol)
   Genes: NC_019748_1_3754520_3757081 or NC_019748_1_3991164_3990058
   KEGG R08281; MetaNetX MNXR111836

21. 2-phenyl-1,3-propanediol monocarbamate:NAD+ oxidoreductase, EC 1.1.1.1
   NAD + 2-Phenyl-1,3-propanediol monocarbamate <-> H+ + NADH + 3-Carbamoyl-2-phenylpropionaldehyde  (cytosol)
   Genes: NC_019748_1_3754520_3757081 or NC_019748_1_3991164_3990058
   KEGG R08306; MetaNetX MNXR111858

22. 4-hydroxy-5-phenyltetrahydro-1,3-oxazin-2-one:NAD+ oxidoreductase, EC 1.1.1.1
   NAD + 4-Hydroxy-5-phenyltetrahydro-1,3-oxazin-2-one <-> H+ + NADH + 5-Phenyl-1,3-oxazinane-2,4-dione  (cytosol)
   Genes: NC_019748_1_3754520_3757081 or NC_019748_1_3991164_3990058
   KEGG R08310; MetaNetX MNXR111862

23. trans-3-Chloro-2-propene-1-ol:NAD+ oxidoreductase, EC 1.1.1.1
   NAD + trans-3-Chloro-2-propene-1-ol <-> H+ + NADH + 3-Chloroallyl aldehyde  (cytosol)
   Genes: NC_019748_1_3754520_3757081 or NC_019748_1_3991164_3990058
   KEGG R05233; MetaNetX MNXR109409

24. cis-3-Chloro-2-propene-1-ol:NAD+ oxidoreductase, EC 1.1.1.1
   NAD + cis-3-Chloro-2-propene-1-ol <-> H+ + NADH + cis-3-Chloroallyl aldehyde  (cytosol)
   Genes: NC_019748_1_3754520_3757081 or NC_019748_1_3991164_3990058
   KEGG R05234; MetaNetX MNXR109410